Organism: Homo sapiens
Category: Metabolic

Summary
A triglyceride (TG, triacylglycerol, TAG, or triacylglyceride) is an ester derived from glycerol and three fatty acids. Triglycerides are the main constituents of body fat in humans and other animals, as well as vegetable fat. They are also present in the blood to enable the bidirectional transference of adipose fat and blood glucose from the liver, and are a major component of human skin oils. (Wikipedia) De novo biosynthesis of triglycerides is also known as the phosphatidic acid pathway, and it is mainly associated with the liver and adipose tissue. All membrane-localized enzymes are coloured dark green in the image. First, dihydroxyacetone phosphate (or glycerone phosphate) from glycolysis is used by the cytosolic enzyme glycerol-3-phosphate dehydrogenase [NAD(+)] to synthesize sn-glycerol 3-phosphate. Second, the mitochondrial outer membrane enzyme glycerol-3-phosphate acyltransferase esterifies an acyl-group to the sn-1 position of sn-glycerol 3-phosphate to form 1-acyl-sn-glycerol 3-phosphate (lysophosphatidic acid or LPA). The next three steps are localized to the endoplasmic reticulum membrane. The enzyme 1-acyl-sn-glycerol-3-phosphate acyltransferase converts LPA into phosphatidic acid (1,2-diacyl-sn-glycerol 3-phosphate) by esterifying an acyl-group to the sn-2 position of the glycerol backbone. Next, magnesium-dependent phosphatidate phosphatase catalyzes the conversion of phosphatidic acid into diacylglycerol. Last, the enzyme diacylglycerol O-acyltransferase synthesizes triacylglycerol from diacylglycerol and a fatty acyl-CoA.

Steps
1. NADH + Dihydroxyacetone phosphate + Hydrogen Ion => NAD + Glycerol 3-phosphate; catalysed by Glycerol-3-phosphate dehydrogenase [NAD(+)], cytoplasmic (GPD1)
2. Palmitoleyl-CoA + Glycerol 3-phosphate => Coenzyme A + LPA(16:1(9Z)/0:0); catalysed by Glycerol-3-phosphate acyltransferase 1, mitochondrial (GPAM)
3. LPA(16:1(9Z)/0:0) + Docosanoyl-CoA => Coenzyme A + PA(16:1(9Z)/22:0); catalysed by 1-acyl-sn-glycerol-3-phosphate acyltransferase alpha (AGPAT1)
4. Water + PA(16:1(9Z)/22:0) => DG(16:1(9Z)/22:0/0:0) + Phosphate; catalysed by Phosphatidate phosphatase LPIN1 (LPIN1)
5. DG(16:1(9Z)/22:0/0:0) + Eicosadienoyl-CoA => Coenzyme A + TG(16:1(9Z)/22:0/20:2(11Z,14Z)); catalysed by Diacylglycerol O-acyltransferase 1 (DGAT1)

Linked pathways
Glycolysis via Dihydroxyacetone phosphate

Proteins
Glycerol-3-phosphate acyltransferase 1, mitochondrial (GPAM, Q9HCL2); Glycerol-3-phosphate dehydrogenase [NAD(+)], cytoplasmic (GPD1, P21695); 1-acyl-sn-glycerol-3-phosphate acyltransferase alpha (AGPAT1, Q99943); Diacylglycerol O-acyltransferase 1 (DGAT1, O75907); Phosphatidate phosphatase LPIN1 (LPIN1, Q14693)

Metabolites
Coenzyme A; DG(16:1(9Z)/22:0/0:0); Dihydroxyacetone phosphate; Docosanoyl-CoA; Eicosadienoyl-CoA; Glycerol 3-phosphate; Hydrogen Ion; LPA(16:1(9Z)/0:0); NAD; NADH; PA(16:1(9Z)/22:0); Palmitoleyl-CoA; Phosphate; TG(16:1(9Z)/22:0/20:2(11Z,14Z)); Water

References
PMID 18238778, PMID 21873652, PMID 16214399, PMID 8944226, PMID 24549054, PMID 7772607, PMID 14702039, PMID 17974005

Pathway: De Novo Triacylglycerol Biosynthesis TG(16:1(9Z)/22:0/20:2(11Z,14Z)) (SMP0032915, PW033817)